Organism: Rattus norvegicus
Category: Metabolic

Description
A triglyceride (TG, triacylglycerol, TAG, or triacylglyceride) is an ester derived from glycerol and three fatty acids. Triglycerides are the main constituents of body fat in humans and other animals, as well as vegetable fat. They are also present in the blood to enable the bidirectional transference of adipose fat and blood glucose from the liver, and are a major component of human skin oils (Wikipedia). De novo biosynthesis of triglycerides is also known as the phosphatidic acid pathway, and it is mainly associated with the liver and adipose tissue. All membrane-localized enzymes are coloured dark green in the image. First, dihydroxyacetone phosphate (or glycerone phosphate) from glycolysis is used by the cytosolic enzyme glycerol-3-phosphate dehydrogenase [NAD(+)] to synthesize sn-glycerol 3-phosphate. Second, the mitochondrial outer membrane enzyme glycerol-3-phosphate acyltransferase esterifies an acyl-group to the sn-1 position of sn-glycerol 3-phosphate to form 1-acyl-sn-glycerol 3-phosphate (lysophosphatidic acid or LPA). The next three steps are localized to the endoplasmic reticulum membrane. The enzyme 1-acyl-sn-glycerol-3-phosphate acyltransferase converts LPA into phosphatidic acid (1,2-diacyl-sn-glycerol 3-phosphate) by esterifying an acyl-group to the sn-2 position of the glycerol backbone. Next, magnesium-dependent phosphatidate phosphatase catalyzes the conversion of phosphatidic acid into diacylglycerol. Last, the enzyme diacylglycerol O-acyltransferase synthesizes triacylglycerol from diacylglycerol and a fatty acyl-CoA.

Proteins
Glycerol-3-phosphate dehydrogenase [NAD(+)] (Gpd1l, D3ZAP9); Glycerol-3-phosphate acyltransferase 2, mitochondrial (Gpat2, D3ZI76); 1-acylglycerol-3-phosphate O-acyltransferase 1; Lipin 2; Diacylglycerol O-acyltransferase 1 (Dgat1, Q9ERM3)

Metabolites
Coenzyme A; DG(16:0/18:1(11Z)/0:0); Dihydroxyacetone phosphate; Glycerol 3-phosphate; Gondoyl-CoA; Hydrogen Ion; LPA(16:0/0:0); NAD; NADH; PA(16:0/18:1(11Z)); Palmityl-CoA; Phosphate; TG(16:0/18:1(11Z)/20:1(11Z)); Water; cis-Vaccenoyl-CoA

Reactions
1. NADH + Dihydroxyacetone phosphate + Hydrogen Ion => NAD + Glycerol 3-phosphate; catalysed by Glycerol-3-phosphate dehydrogenase [NAD(+)], cytoplasmic (Gpd1l)
2. Palmityl-CoA + Glycerol 3-phosphate => Coenzyme A + LPA(16:0/0:0); catalysed by Glycerol-3-phosphate acyltransferase 2, mitochondrial (Gpat2)
3. Transport: LPA(16:0/0:0) [Mitochondrial Outer Membrane] => LPA(16:0/0:0) [Endoplasmic Reticulum Membrane]
4. LPA(16:0/0:0) + cis-Vaccenoyl-CoA => Coenzyme A + PA(16:0/18:1(11Z)); catalysed by 1-acylglycerol-3-phosphate O-acyltransferase 1
5. Water + PA(16:0/18:1(11Z)) => DG(16:0/18:1(11Z)/0:0) + Phosphate; catalysed by Lipin 2
6. DG(16:0/18:1(11Z)/0:0) + Gondoyl-CoA => Coenzyme A + TG(16:0/18:1(11Z)/20:1(11Z)); catalysed by Diacylglycerol O-acyltransferase (Dgat1)

Linked pathways
Glycolysis via Dihydroxyacetone phosphate

Pathway: De Novo Triacylglycerol Biosynthesis TG(16:0/18:1(11Z)/20:1(11Z)) (SMP0089216, PW090236)